Ascorbate and aldarate metabolism in Polaromonas sp. EUR3 1.2.1
Subsystem of 1305734.0 (lanl/friendlyNets), a genome-scale metabolic model of Polaromonas sp. EUR3 1.2.1. It holds 7 reactions and 6 genes.
The model file names no subsystems; reactions are grouped by the subsystem or pathway that their identifiers have in BiGG, VMH, KEGG or MetaCyc, so a group may be only a fragment of its pathway.

reaction | equation | compartment | EC | gene rule | PMID
rxn03887_c0: galactarate hydro-lyase (5-dehydro-4-deoxy-D-glucarate-forming) | D-Mucic acid -> 5-Dehydro-4-deoxy-D-glucarate + H2O | cytosol | 4.2.1.42 | MCZ8256784.1 | -
rxn01990_c0: 5-Dehydro-4-deoxy-D-glucarate tartronate-semialdehyde-lyase | 5-Dehydro-4-deoxy-D-glucarate <-> Pyruvate + Tartronate semialdehyde | cytosol | 4.1.2.20 | MCZ8256248.1 | -
rxn02346_c0: rxn02346 | Pyruvate + Tartronate semialdehyde <-> 2-Dehydro-3-deoxy-D-glucarate | cytosol | 4.1.2.20 | MCZ8256248.1 | -
rxn07845_c0: D-glucarate hydro-lyase | D-Glucarate -> 2-Dehydro-3-deoxy-D-glucarate + H2O | cytosol | 4.2.1.40 | MCZ8258146.1 or MCZ8256000.1 | -
rxn00880_c0: myo-Inositol:oxygen oxidoreductase | O2 + L-Inositol -> Glucuronate + H2O + H+ | cytosol | 1.13.99.1 | MCZ8257561.1 | -
rxn01989_c0: D-Glucarate hydro-lyase | D-Glucarate -> H2O + 5-Dehydro-4-deoxy-D-glucarate | cytosol | 4.2.1.40 | MCZ8258146.1 or MCZ8256000.1 | -
rxn01633_c0: 2-Dehydro-3-deoxy-L-arabinonate hydro-lyase | 2-Dehydro-3-deoxy-L-pentonate -> H2O + 2,5-Dioxopentanoate | cytosol | 4.2.1.141, 4.2.1.43 | MCZ8257779.1 | -